Cofactor and Prosthetic Group Biosynthesis in Belliella baltica DSM 15883
Subsystem of KBase model GCF_000265405.1, a genome-scale metabolic model of Belliella baltica DSM 15883. It holds 4 reactions and 6 genes.
The model file names no subsystems; reactions are grouped by the subsystem or pathway that their identifiers have in BiGG, VMH, KEGG or MetaCyc, so a group may be only a fragment of its pathway.

- NADH + H+ + 2-C-methyl-D-erythritol2-4-cyclodiphosphate -> H2O + NAD + 1-Hydroxy-2-methyl-2-butenyl 4-diphosphate in the cytosol. 2C-methyl-D-erythritol 2,4 cyclodiphosphate dehydratase, encoded by BELBA_RS08920.
- ATP + L-Tyrosine + L-Cysteine + 1-deoxy-D-xylulose5-phosphate -> H2O + CO2 + PPi + AMP + L-Alanine + 2 H+ + 4-Methyl-5--2-phosphoethyl-thiazole + 4-Hydroxy-benzylalcohol in the cytosol. thiazole phosphate synthesis, encoded by BELBA_RS09760 and BELBA_RS04655 and BELBA_RS16430 and BELBA_RS14205 and BELBA_RS03190.
- S-Adenosyl-L-methionine + 2-Demethylmenaquinone 8 -> S-Adenosyl-homocysteine + H+ + Menaquinone 8 in the cytosol. S-adenosylmethione:2-demethylmenaquinone methyltransferase, no gene assigned.
- H2O + NAD + AIR -> NADH + 2 Formate + 4 H+ + 4-Amino-5-phosphomethyl-2-methylpyrimidine in the cytosol. 4-amino-2-methyl-5-phosphomethylpyrimidine synthetase, no gene assigned.